Pathway: Phosphotransferase system (PTS) - Microbulbifer sp. SH-1
KEGG pathway micl02060
Organism: Microbulbifer sp. SH-1 (Prokaryotes > Bacteria > other Gammaproteobacteria > Microbulbifer)
Genes are placed on KEGG's reference pathway by orthology. The organism may not use every step.
Only part of this genome's gene assignments is listed here.
Class: Environmental Information Processing > Membrane transport

The phosphoenolpyruvate (PEP)-dependent phosphotransferase system (PTS) is a major mechanism used by bacteria for uptake of carbohydrates, particularly hexoses, hexitols, and disaccharides, where the source of energy is from PEP. The PTS consists of two general components, enzyme I (EI) and histidine phosphocarrier protein (HPr), and of membrane-bound sugar specific permeases (enzymes II). Each enzyme II (EII) complex consists of one or two hydrophobic integral membrane domains (domains C and D) and two hydrophilic domains (domains A and B). EII complexes may exist as distinct proteins or as a single multidomain protein. The PTS catalyzes the uptake of carbohydrates and their conversion into their respective phosphoesters during transport. There are four successive phosphoryl transfers in the PTS. Initial autophosphorylation of EI, using PEP as a substrate, is followed by transfer of the phosphoryl group from EI to HPr. EIIA catalyzes the self-phosphoryl transfer from HPr after which the phosphoryl group is transferred to histidine or cysteine residues of EIIB. The sugar is transported through the membrane-bound EIIC and is phosphorylated by the appropriate sugar-specific EIIB.

## Interactions and regulation (reference wiring, genes placed by orthology)
* Key: -> activation, -| inhibition, => induced expression, =| repressed expression, --- binding, -+- dissociation, ..> indirect effect, -/- lost interaction, ... state change.
* Nitrogen is linked to ptsN (relation type not given)

## Genes
* ptsN (GNX18_00190): nitrogen PTS system EIIA component [K02806; EC 2.7.1.-]
* ptsP (GNX18_16435): phosphotransferase system, enzyme I, PtsP [K08484; EC 2.7.3.9]
